Cardiolipin Biosynthesis CL(15:0/18:1(11Z)/18:2(9Z,12Z)/20:4(5Z,8Z,11Z,14Z)) (SMP0098072, PW099095)

Organism: Drosophila melanogaster
Category: Metabolite Pathway / Metabolic

Description:
Cardiolipin (CL) is an important component of the inner mitochondrial membrane where it constitutes about 20% of the total lipid composition. It is essential for the optimal function of numerous enzymes that are involved in mitochondrial energy metabolism (Wikipedia). Cardiolipin biosynthesis occurs mainly in the mitochondria, but there also exists an alternative synthesis route for CDP-diacylglycerol that takes place in the endoplasmic reticulum. This second route may supplement this pathway. All membrane-localized enzymes are coloured dark green in the image. First, dihydroxyacetone phosphate (or glycerone phosphate) from glycolysis is used by the cytosolic enzyme glycerol-3-phosphate dehydrogenase [NAD(+)] to synthesize sn-glycerol 3-phosphate. Second, the mitochondrial outer membrane enzyme glycerol-3-phosphate acyltransferase esterifies an acyl-group to the sn-1 position of sn-glycerol 3-phosphate to form 1-acyl-sn-glycerol 3-phosphate (lysophosphatidic acid or LPA). Third, the enzyme 1-acyl-sn-glycerol-3-phosphate acyltransferase converts LPA into phosphatidic acid (PA or 1,2-diacyl-sn-glycerol 3-phosphate) by esterifying an acyl-group to the sn-2 position of the glycerol backbone. PA is then transferred to the inner mitochondrial membrane to continue cardiolipin synthesis. Fourth, magnesium-dependent phosphatidate cytidylyltransferase catalyzes the conversion of PA into CDP-diacylglycerol. Fifth, CDP-diacylglycerol--glycerol-3-phosphate 3-phosphatidyltransferase synthesizes phosphatidylglycerophosphate (PGP). Sixth, phosphatidylglycerophosphatase and protein-tyrosine phosphatase dephosphorylates PGP to form phosphatidylglycerol (PG). Last, cardiolipin synthase catalyzes the synthesis of cardiolipin by transferring a phosphatidyl group from a second CDP-diacylglycerol to PG. It requires a divalent metal cation cofactor.

Proteins:
Phosphatidate cytidylyltransferase (CdsA-RA, B6IDT4); BcDNA.GH07066 (mino, Q9Y137); 1-acyl-sn-glycerol-3-phosphate acyltransferase (Agpat1, Q9VYJ4); Glycerol-3-phosphate dehydrogenase [NAD(+)], cytoplasmic (Gpdh, Q9VML0); CDP-diacylglycerol--glycerol-3-phosphate 3-phosphatidyltransferase (PL D, Q9VE36); Phosphatidylglycerophosphatase and protein-tyrosine phosphatase 1 (PTPMT1, Q9VCI6); Probable cardiolipin synthase (CMP-forming) (CLS, Q9VBN4)

Metabolites:
CDP-DG(15:0/18:1(11Z)); CDP-DG(18:2(9Z,12Z)/20:4(5Z,8Z,11Z,14Z)); CL(15:0/18:1(11Z)/18:2(9Z,12Z)/20:4(5Z,8Z,11Z,14Z)); Coenzyme A; Cytidine monophosphate; Cytidine triphosphate; Dihydroxyacetone phosphate; Glycerol 3-phosphate; Hydrogen Ion; LPA(15:0/0:0); NAD; NADH; PA(15:0/18:1(11Z)); PG(15:0/18:1(11Z)); PGP(15:0/18:1(11Z)); Pentadecanoyl-CoA; Phosphate; Pyrophosphate; Water; cis-Vaccenoyl-CoA

Steps:
1. NADH + Dihydroxyacetone phosphate + Hydrogen Ion => NAD + Glycerol 3-phosphate; catalyst: Glycerol-3-phosphate dehydrogenase [NAD(+)], cytoplasmic (Gpdh)
2. Pentadecanoyl-CoA + Glycerol 3-phosphate => Coenzyme A + LPA(15:0/0:0); catalyst: BcDNA.GH07066 (mino)
3. LPA(15:0/0:0) + cis-Vaccenoyl-CoA => Coenzyme A + PA(15:0/18:1(11Z)); catalyst: 1-acyl-sn-glycerol-3-phosphate acyltransferase (Agpat1)
4. Transport: PA(15:0/18:1(11Z)) [Mitochondrial Outer Membrane] => PA(15:0/18:1(11Z)) [Mitochondrial Inner Membrane]
5. Cytidine triphosphate + PA(15:0/18:1(11Z)) => Pyrophosphate + CDP-DG(15:0/18:1(11Z)); catalyst: Phosphatidate cytidylyltransferase (CdsA-RA); EC 2.7.7.41
6. Glycerol 3-phosphate + CDP-DG(15:0/18:1(11Z)) => Cytidine monophosphate + PGP(15:0/18:1(11Z)); catalyst: CDP-diacylglycerol--glycerol-3-phosphate 3-phosphatidyltransferase (PL D); EC 2.7.8.5
7. Water + PGP(15:0/18:1(11Z)) => PG(15:0/18:1(11Z)) + Phosphate; catalyst: Phosphatidylglycerophosphatase and protein-tyrosine phosphatase 1 (PTPMT1)
8. CDP-DG(18:2(9Z,12Z)/20:4(5Z,8Z,11Z,14Z)) + PG(15:0/18:1(11Z)) => Cytidine monophosphate + CL(15:0/18:1(11Z)/18:2(9Z,12Z)/20:4(5Z,8Z,11Z,14Z)); catalyst: Probable cardiolipin synthase (CMP-forming) (CLS)

Linked pathways:
Glycolysis via Dihydroxyacetone phosphate

References:
PMID 21676256, PMID 22409430, PMID 21985965, PMID 10731132, PMID 12537568, PMID 12537572